Phosphatidylethanolamine Biosynthesis PE(16:0/20:3(5Z,8Z,11Z)) (SMP0015158, PW016030)

Organism: Homo sapiens
Category: Metabolite Pathway / Metabolic

Summary
Phosphatidylethanolamines (PE) are a class of phospholipids that incorporate a phosphoric acid headgroup into a diacylglycerol backbone. They are the second most abundant phospholipid in eukaryotic cell membranes, and contrary to phosphatidylcholine, it is concentrated with phosphatidylserine in the cell membrane's inner leaflet. In Homo sapiens, there exist two phosphatidylethanolamine biosynthesis pathways. In the visualization, all enzymes that are dark green in colour are membrane-localized. The first pathway synthesizes phosphatidylethanolamine from ethanolamine via the Kennedy pathway. First, the cytosol-localized enzyme choline/ethanolamine kinase catalyzes the conversion of choline into phosphocholine. Second, choline-phosphate cytidylyltransferase, localized to the endoplasmic reticulum membrane, catalyzes the conversion of phosphocholine to CDP-choline. Last, choline/ethanolaminephosphotransferase catalyzes phosphatidylcholine biosynthesis from CDP-choline. It requires either magnesium or manganese ions as cofactors. Phosphatidylethanolamine is also synthesized from phosphatidylserine at the mitochondrial inner membrane by phosphatidylserine decarboxylase. Phosphatidylserine, itself, is synthesized using a base-exchange reaction with phosphatidylcholine. This reaction is catalyzed by phosphatidylserine synthase which is located in the endoplasmic reticulum membrane.

Proteins
Phosphatidylserine synthase 1 (PTDSS1, P48651); Phosphatidylserine decarboxylase proenzyme (PISD, Q9UG56); Ethanolamine-phosphate cytidylyltransferase (PCYT2, Q99447); Choline/ethanolaminephosphotransferase 1 (CEPT1, Q9Y6K0); Choline kinase alpha (CHKA, P35790)

Metabolites
Adenosine diphosphate; Adenosine triphosphate; CDP-Ethanolamine; Carbon dioxide; Choline; Cytidine monophosphate; Cytidine triphosphate; DG(16:0/20:3(5Z,8Z,11Z)/0:0); Ethanolamine; Hydrogen Ion; L-Serine; O-Phosphoethanolamine; PC(16:0/20:3(5Z,8Z,11Z)); PE(16:0/20:3(5Z,8Z,11Z)); PS(16:0/20:3(5Z,8Z,11Z)); Pyrophosphate

Steps
1. Ethanolamine + Adenosine triphosphate => Adenosine diphosphate + Hydrogen Ion + O-Phosphoethanolamine; enzyme: Choline kinase alpha (CHKA); EC 2.7.1.82
2. Cytidine triphosphate + O-Phosphoethanolamine => CDP-Ethanolamine + Pyrophosphate; enzyme: Ethanolamine-phosphate cytidylyltransferase (PCYT2); EC 2.7.7.14
3. CDP-Ethanolamine + DG(16:0/20:3(5Z,8Z,11Z)/0:0) => Cytidine monophosphate + PE(16:0/20:3(5Z,8Z,11Z)); enzyme: Choline/ethanolaminephosphotransferase 1 (CEPT1)
4. L-Serine + PC(16:0/20:3(5Z,8Z,11Z)) => Choline + PS(16:0/20:3(5Z,8Z,11Z)); enzyme: Phosphatidylserine synthase 1 (PTDSS1); EC 2.7.8.-
5. PS(16:0/20:3(5Z,8Z,11Z)) => PE(16:0/20:3(5Z,8Z,11Z)) + Carbon dioxide; enzyme: Phosphatidylserine decarboxylase proenzyme (PISD)

Linked pathways
Phosphatidylcholine Biosynthesis via PC(16:0/20:3(5Z,8Z,11Z))

References
PMID 22791820, PMID 10893425, PMID 19915674, PMID 1618328, PMID 16554811, PMID 15489334, PMID 9083101, PMID 14702039